Oscillatoria-nigro-viridis (paromita98/RECONSTRUCTION-OF-GENOME-SCALE-METABOLIC-MODEL): ubiquinol-9 biosynthesis (prokaryotic)
Organism: an organism or community that the file does not name
12 reactions.

reaction | equation | compartment | EC | gene rule | PMID
rxn03391 | S-Adenosyl-L-methionine + 2-Hexaprenyl-6-methoxy-1,4-benzoquinone => H+ + S-Adenosyl-homocysteine + 2-Hexaprenyl-3-methyl-6-methoxy-1,4-benzoquinone | cytosol | 2.1.1.201 | - | -
S-adenosyl-L-methionine:3-(all-trans-octaprenyl)benzene-1,2-diol 2-O-methyltransferase | S-Adenosyl-L-methionine + 2-Octaprenyl-6-hydroxyphenol <=> H+ + S-Adenosyl-homocysteine + 2-Octaprenyl-6-methoxyphenol | cytosol | 2.1.1.222 | - | -
S-adenosyl-L-methionine:2-nonaprenyl-3-methyl-5-hydroxy-6-methoxy-1,4-benzoquinone 3-O-methyltransferase | S-Adenosyl-L-methionine + 3-Demethylubiquinone-9 <=> S-Adenosyl-homocysteine + Ubiquinone-9 | cytosol | 2.1.1.64 | - | -
5-demethylubiquinone-8 methyltransferase | S-Adenosyl-L-methionine + 2-Octaprenyl-3-methyl-5-hydroxy-6-methoxy-1,4-benzoquinol <=> H+ + S-Adenosyl-homocysteine + Ubiquinol-8 | cytosol | 2.1.1.64 | - | -
3-demethylubiquinone-9 3-o-methyltransferase | S-Adenosyl-L-methionine + 2-Octaprenyl-3-methyl-5-hydroxy-6-methoxy-1,4-benzoquinone <=> H+ + S-Adenosyl-homocysteine + Ubiquinone-8 | cytosol | 2.1.1.64 | - | -
S-adenosyl-L-methionine:3-polyprenylcatechol 1-O-methyltransferase | S-Adenosyl-L-methionine + 3-Polyprenylcatechol <=> H+ + S-Adenosyl-homocysteine + 2-Polyprenyl-6-methoxyphenol | cytosol | 2.1.1.222 | - | -
R08781 | S-Adenosyl-L-methionine + 2-Polyprenyl-3-methyl-5-hydroxy-6-methoxy-1,4-benzoquinone <=> H+ + S-Adenosyl-homocysteine + Q | cytosol | 2.1.1.64 | - | -
rxn03397_c0 | S-Adenosyl-L-methionine + 2-Octaprenyl-6-methoxy-1,4-benzoquinone => H+ + S-Adenosyl-homocysteine + 2-Octaprenyl-3-methyl-6-methoxy-1,4-benzoquinone | cytosol | 2.1.1.201 | - | -
rxn03894 | 4-Hydroxybenzoate + all-trans-Hexaprenyl diphosphate => PPi + H+ + 3-Hexaprenyl-4-hydroxybenzoate | cytosol | 2.5.1.39 | - | -
solanesyl-diphosphate:4-hydroxybenzoate nonaprenyltransferase | 4-Hydroxybenzoate + Solanesyl diphosphate => PPi + H+ + Nonaprenyl-4-hydroxybenzoate | cytosol | 2.5.1.39 | - | -
2-Octaprenyl-6-methoxy-benzoquinol methylase | S-Adenosyl-L-methionine + 2-Octaprenyl-6-methoxy-1,4-benzoquinol => H+ + S-Adenosyl-homocysteine + 2-Octaprenyl3-methyl-6-methoxy- 1,4-benzoquinol | cytosol | 2.1.1.201 | - | -
R08774 | S-Adenosyl-L-methionine + 2-Polyprenyl-6-methoxy-1,4-benzoquinone => H+ + S-Adenosyl-homocysteine + 2-Polyprenyl-3-methyl-6-methoxy-1,4-benzoquinone | cytosol | 2.1.1.201 | - | -